L-tyrosine degradation V (Stickland reaction) in an organism or community that the file does not name
Subsystem of MGYG000308428.gff (ParkinsonLab/ChickenGIT_modeling), a genome-scale metabolic model of an organism or community that the file does not name. It holds 7 reactions and 1 gene.

1. Phenyllactate:NAD+ oxidoreductase, EC 1.1.1.110, 1.1.1.222
   NAD + PLCT <=> H+ + NADH + Phenylpyruvate  (cytosol)
   Genes: MGYG000308428_58_16305_17240

2. Phenyllactate:NADP+ oxidoreductase, EC 1.1.1.110, 1.1.1.222
   NADP + PLCT <=> H+ + NADPH + Phenylpyruvate  (cytosol)
   Genes: MGYG000308428_58_16305_17240

3. Indolelactate:NAD+ oxidoreductase, EC 1.1.1.110, 1.1.1.222
   NAD + Indolelactate <=> H+ + NADH + Indolepyruvate  (cytosol)
   Genes: MGYG000308428_58_16305_17240

4. 4-hydroxyphenyllactate:NAD+ oxidoreductase, EC 1.1.1.110, 1.1.1.222
   NAD + HPL <=> H+ + NADH + p-hydroxyphenylpyruvate  (cytosol)
   Genes: MGYG000308428_58_16305_17240

5. (R)-3-(4-hydroxyphenyl)lactate:NAD+ 2-oxidoreductase, EC 1.1.1.110, 1.1.1.222
   NAD + (R)-3-(4-Hydroxyphenyl)lactate <=> H+ + NADH + p-hydroxyphenylpyruvate  (cytosol)
   Genes: MGYG000308428_58_16305_17240

6. 4-Hydroxyphenyllactate:NADP+ oxidoreductase, EC 1.1.1.110, 1.1.1.222
   NADP + HPL <=> H+ + NADPH + p-hydroxyphenylpyruvate  (cytosol)
   Genes: MGYG000308428_58_16305_17240

7. (R)-3-(4-hydroxyphenyl)lactate:NADP+ 2-oxidoreductase, EC 1.1.1.110, 1.1.1.222
   NADP + (R)-3-(4-Hydroxyphenyl)lactate <=> H+ + NADPH + p-hydroxyphenylpyruvate  (cytosol)
   Genes: MGYG000308428_58_16305_17240